A KEGG organism pathway
Organism: Alteromonas mediterranea 615 (Prokaryotes > Bacteria > other Gammaproteobacteria > Alteromonas)
Derived from the reference map by orthology, which does not show that the pathway is active here.

## Reaction sequence 1
1. Pyruvate => (S)-2-Acetolactate. (S)-2-Acetolactate + CO2 <=> 2 Pyruvate (R00226, EC 2.2.1.6). Catalysed by acetolactate synthase I/II/III large subunit: I633_02525, I633_19330; acetolactate synthase I/III small subunit: I633_02530.
2. (S)-2-Acetolactate <=> 3-Hydroxy-3-methyl-2-oxobutanoic acid (R05071, EC 1.1.1.86). Catalysed by ketol-acid reductoisomerase: I633_21020.
3. 3-Hydroxy-3-methyl-2-oxobutanoic acid <=> (R)-2,3-Dihydroxy-3-methylbutanoate. (R)-2,3-Dihydroxy-3-methylbutanoate + NADP+ <=> 3-Hydroxy-3-methyl-2-oxobutanoic acid + NADPH + H+ (R04440, EC 1.1.1.86). Catalysed by ketol-acid reductoisomerase: I633_21020.
- Alternative to steps 2-3: (S)-2-Acetolactate => (R)-2,3-Dihydroxy-3-methylbutanoate. (R)-2,3-Dihydroxy-3-methylbutanoate + NADP+ <=> (S)-2-Acetolactate + NADPH + H+ (R04439, EC 1.1.1.86). Catalysed by ketol-acid reductoisomerase: I633_21020.
4. (R)-2,3-Dihydroxy-3-methylbutanoate => 3-Methyl-2-oxobutanoic acid. (R)-2,3-Dihydroxy-3-methylbutanoate <=> 3-Methyl-2-oxobutanoic acid + H2O (R04441, EC 4.2.1.9). Catalysed by dihydroxy-acid dehydratase: I633_21000.
5. 3-Methyl-2-oxobutanoic acid => L-Valine. L-Valine + 2-Oxoglutarate <=> 3-Methyl-2-oxobutanoic acid + L-Glutamate (R01214, EC 2.6.1.42). Catalysed by branched-chain amino acid aminotransferase: I633_01915.
6. New starting compound: 2-Oxobutanoate => (S)-2-Aceto-2-hydroxybutanoate. Pyruvate + 2-Oxobutanoate <=> (S)-2-Aceto-2-hydroxybutanoate + CO2 (R08648, EC 2.2.1.6). Catalysed by acetolactate synthase I/II/III large subunit: I633_02525, I633_19330; acetolactate synthase I/III small subunit: I633_02530.
7. (S)-2-Aceto-2-hydroxybutanoate <=> (R)-3-Hydroxy-3-methyl-2-oxopentanoate (R05069, EC 1.1.1.86). Catalysed by ketol-acid reductoisomerase: I633_21020.
8. (R)-3-Hydroxy-3-methyl-2-oxopentanoate <=> (R)-2,3-Dihydroxy-3-methylpentanoate. (R)-2,3-Dihydroxy-3-methylpentanoate + NADP+ <=> (R)-3-Hydroxy-3-methyl-2-oxopentanoate + NADPH + H+ (R05068, EC 1.1.1.86). Catalysed by ketol-acid reductoisomerase: I633_21020.
9. (R)-2,3-Dihydroxy-3-methylpentanoate => (S)-3-Methyl-2-oxopentanoic acid. (R)-2,3-Dihydroxy-3-methylpentanoate <=> (S)-3-Methyl-2-oxopentanoic acid + H2O (R05070, EC 4.2.1.9). Catalysed by dihydroxy-acid dehydratase: I633_21000.
10. (S)-3-Methyl-2-oxopentanoic acid => L-Isoleucine. L-Isoleucine + 2-Oxoglutarate <=> (S)-3-Methyl-2-oxopentanoic acid + L-Glutamate (R02199, EC 2.6.1.42). Catalysed by branched-chain amino acid aminotransferase: I633_01915.

## Reaction sequence 2
1. 3-Methyl-2-oxobutanoic acid + Acetyl-CoA => alpha-Isopropylmalate. alpha-Isopropylmalate + CoA <=> Acetyl-CoA + 3-Methyl-2-oxobutanoic acid + H2O (R01213, EC 2.3.3.13). Catalysed by 2-isopropylmalate synthase: I633_04670.
2. alpha-Isopropylmalate <=> (2R,3S)-3-Isopropylmalate. alpha-Isopropylmalate <=> 2-Isopropylmaleate + H2O (R03968, EC 4.2.1.33). Catalysed by 3-isopropylmalate/(R)-2-methylmalate dehydratase large subunit: I633_04660; 3-isopropylmalate/(R)-2-methylmalate dehydratase small subunit: leuD (I633_04655). Then: (2R,3S)-3-Isopropylmalate <=> 2-Isopropylmaleate + H2O (R04001, EC 4.2.1.33). Catalysed by 3-isopropylmalate/(R)-2-methylmalate dehydratase large subunit: I633_04660; 3-isopropylmalate/(R)-2-methylmalate dehydratase small subunit: leuD.
3. (2R,3S)-3-Isopropylmalate => 4-Methyl-2-oxopentanoate. (2R,3S)-3-Isopropylmalate + NAD+ <=> (2S)-2-Isopropyl-3-oxosuccinate + NADH + H+ (R04426, EC 1.1.1.85). Catalysed by 3-isopropylmalate dehydrogenase: I633_04665. Then: 4-Methyl-2-oxopentanoate + CO2 <=> (2S)-2-Isopropyl-3-oxosuccinate (R01652). Non-enzymatic.

## Reaction sequence 3 (genes listed for only part of it)
1. Pyruvate => (R)-2-Methylmalate. Reaction R07399. No gene is listed for this step.
2. (R)-2-Methylmalate => 2-Methylmaleate. (R)-2-Methylmalate <=> 2-Methylmaleate + H2O (R03896, EC 4.2.1.35). Catalysed by 3-isopropylmalate/(R)-2-methylmalate dehydratase large subunit: I633_04660; 3-isopropylmalate/(R)-2-methylmalate dehydratase small subunit: leuD.
3. 2-Methylmaleate => D-erythro-3-Methylmalate. 2-Methylmaleate + H2O <=> D-erythro-3-Methylmalate (R03898, EC 4.2.1.35). Catalysed by 3-isopropylmalate/(R)-2-methylmalate dehydratase large subunit: I633_04660; 3-isopropylmalate/(R)-2-methylmalate dehydratase small subunit: leuD.
4. D-erythro-3-Methylmalate => 2-Oxobutanoate. 2-Oxobutanoate + CO2 + NADH + H+ <=> D-erythro-3-Methylmalate + NAD+ (R00994, EC 1.1.1.85). Catalysed by 3-isopropylmalate dehydrogenase: I633_04665.

## Further reactions
- L-Threonine => 2-Oxobutanoate. L-Threonine <=> 2-Oxobutanoate + Ammonia (R00996, EC 4.3.1.19). Catalysed by threonine dehydratase: I633_20995.
- 3-Methyl-2-oxobutanoic acid <=> L-Valine. L-Valine + Pyruvate <=> 3-Methyl-2-oxobutanoic acid + L-Alanine (R01215, EC 2.6.1.66). Catalysed by alanine-synthesizing transaminase: I633_12005.
- 3-Methyl-2-oxobutanoic acid => L-Valine. L-Valine + H2O + NAD+ <=> 3-Methyl-2-oxobutanoic acid + Ammonia + NADH + H+ (R01434, EC 1.4.1.9). Catalysed by leucine dehydrogenase: I633_05880.
- (S)-3-Methyl-2-oxopentanoic acid => L-Isoleucine. L-Isoleucine + NAD+ + H2O <=> (S)-3-Methyl-2-oxopentanoic acid + Ammonia + NADH + H+ (R02196, EC 1.4.1.9). Catalysed by leucine dehydrogenase: I633_05880.
- L-Leucine <=> 4-Methyl-2-oxopentanoate. L-Leucine + H2O + NAD+ <=> 4-Methyl-2-oxopentanoate + Ammonia + NADH + H+ (R01088, EC 1.4.1.9). Catalysed by leucine dehydrogenase: I633_05880.
- L-Leucine <=> 4-Methyl-2-oxopentanoate. L-Leucine + 2-Oxoglutarate <=> 4-Methyl-2-oxopentanoate + L-Glutamate (R01090, EC 2.6.1.42). Catalysed by branched-chain amino acid aminotransferase: I633_01915.

## Compounds on the reference map, across all species
Pyruvate; Acetyl-CoA; 2-Oxobutanoate; L-Leucine; 3-Methyl-2-oxobutanoic acid; L-Valine; L-Threonine; 4-Methyl-2-oxopentanoate; L-Isoleucine; (S)-3-Methyl-2-oxopentanoic acid; 2-Methylmaleate; alpha-Isopropylmalate; (R)-2-Methylmalate; 2-Isopropylmaleate; 3-Hydroxy-3-methyl-2-oxobutanoic acid; (2S)-2-Isopropyl-3-oxosuccinate; (R)-2,3-Dihydroxy-3-methylbutanoate; (2R,3S)-3-Isopropylmalate; (S)-2-Aceto-2-hydroxybutanoate; (R)-2,3-Dihydroxy-3-methylpentanoate; (S)-2-Acetolactate; D-erythro-3-Methylmalate; (R)-3-Hydroxy-3-methyl-2-oxopentanoate

Name of this pathway: Valine, leucine and isoleucine biosynthesis - Alteromonas mediterranea 615
KEGG pathway amh00290
Class: Metabolism > Amino acid metabolism

## Modules complete in this genome
- Valine/isoleucine biosynthesis, pyruvate => valine / 2-oxobutanoate => isoleucine (M00019)
- Isoleucine biosynthesis, threonine => 2-oxobutanoate => isoleucine (M00570)
- Leucine biosynthesis, 2-oxoisovalerate => 2-oxoisocaproate (M00432)

## Related pathways
- Glycine, serine and threonine metabolism; Valine, leucine and isoleucine degradation; Pyruvate metabolism
